Degradation of aromatic compounds - Aeromonas sp. ASNIH5
KEGG pathway aes01220
Organism: Aeromonas sp. ASNIH5 (Prokaryotes > Bacteria > other Gammaproteobacteria > Aeromonas)
The steps and any description are KEGG's general ones. This genome's genes are matched to them by orthology.
Only part of this genome's gene assignments is listed here.
Class: Pathway map

## Reactions
* Acetaldehyde => Acetyl-CoA. Acetaldehyde + CoA + NAD+ <=> Acetyl-CoA + NADH + H+ (R00228, EC 1.2.1.10). Catalysed by acetaldehyde dehydrogenase / alcohol dehydrogenase: C2U30_05270.
* 2-Carboxy-2,5-dihydro-5-oxofuran-2-acetate => 2-Oxo-2,3-dihydrofuran-5-acetate. 2-Carboxy-2,5-dihydro-5-oxofuran-2-acetate <=> 2-Oxo-2,3-dihydrofuran-5-acetate + CO2 (R03470, EC 4.1.1.44). Catalysed by 4-carboxymuconolactone decarboxylase: C2U30_10795.
* 1-Hydroxymethylnaphthalene => 1-Naphthaldehyde. 1-Hydroxymethylnaphthalene + NAD+ <=> 1-Naphthaldehyde + NADH + H+ (R06917, EC 1.1.1.1). Catalysed by S-(hydroxymethyl)glutathione dehydrogenase / alcohol dehydrogenase: C2U30_15350; acetaldehyde dehydrogenase / alcohol dehydrogenase: C2U30_05270; alcohol dehydrogenase: C2U30_06710.
* (2-Naphthyl)methanol => 2-Naphthaldehyde. (2-Naphthyl)methanol + NAD+ <=> 2-Naphthaldehyde + NADH + H+ (R06927, EC 1.1.1.1). Catalysed by S-(hydroxymethyl)glutathione dehydrogenase / alcohol dehydrogenase: C2U30_15350; acetaldehyde dehydrogenase / alcohol dehydrogenase: C2U30_05270; alcohol dehydrogenase: C2U30_06710.
